One subsystem of Path2Models BMID000000141370, a genome-scale metabolic model of Roseiflexus castenholzii (strain DSM 13941 / HLO8): 6 reactions and 22 genes.
The model assigns no subsystems; reactions are grouped by the KEGG pathway of their KEGG reaction, so a group may be only a fragment of its pathway. Arrows are two-way because the pipeline did not curate directions.

1. UDP-N-acetylmuramoyl-L-alanine:D-glutamate ligase(ADP-forming), EC 6.3.2.9
   H(+) + ADP + phosphate + UDP-N-acetylmuramoyl-L-alanyl-D-glutamate(4-) <-> UDP-N-acetylmuramoyl-L-alaninate(3-) + ATP + D-glutamate  (intracellular)
   Genes: Rcas_1098 or MetaCyc_GH89_1108_MONOMER
   KEGG R02783

2. glutamate racemase, EC 5.1.1.3
   L-glutamate <-> D-glutamate  (intracellular)
   KEGG R00260

3. UDP-N-acetylmuramate:L-alanine ligase (ADP-forming), EC 6.3.2.8
   H(+) + UDP-N-acetylmuramoyl-L-alaninate(3-) + ADP + phosphate <-> ATP + L-alanine zwitterion + UDP-N-acetyl-alpha-D-muramate  (intracellular)
   Genes: Rcas_1093 or MetaCyc_GH89_1103_MONOMER
   KEGG R03193

4. L-Glutamine amidohydrolase, EC 1.4.1.13, 1.4.7.1, 3.5.1.2, 3.5.1.38, 4.3.3.6, 6.3.5.4, 6.3.5.5
   H2O + L-glutamine zwitterion <-> NH4(+) + L-glutamate  (intracellular)
   Genes: Rcas_1901 or Rcas_2494 or Rcas_3479 or MetaCyc_GH89_496_MONOMER or MetaCyc_GH89_989_MONOMER or MetaCyc_GH89_1313_MONOMER or MetaCyc_GH89_2361_MONOMER or MetaCyc_GH89_2915_MONOMER or MetaCyc_GH89_2989_MONOMER or MetaCyc_GH89_3400_MONOMER or MetaCyc_GH89_3402_MONOMER or MetaCyc_GH89_3770_MONOMER or MetaCyc_GH89_774_MONOMER or MetaCyc_GH89_803_MONOMER or MetaCyc_GH89_1925_MONOMER or MetaCyc_GH89_3061_MONOMER
   KEGG R00256

5. L-glutamate:NAD+ oxidoreductase (deaminating), EC 1.4.1.2, 1.4.1.3, 1.4.1.4
   H2O + NAD(+) + L-glutamate <-> H(+) + NADH(2-) + NH4(+) + 2-oxoglutarate  (intracellular)
   Genes: Rcas_0724 or Rcas_2006
   KEGG R00243

6. L-Glutamate:NADP+ oxidoreductase (deaminating), EC 1.4.1.13, 1.4.1.2, 1.4.1.3, 1.4.1.4
   H2O + NADP(+) + L-glutamate <-> H(+) + NH4(+) + 2-oxoglutarate + NADPH  (intracellular)
   Genes: Rcas_0724 or Rcas_2006
   KEGG R00248

Subsystem: D-Glutamine and D-glutamate metabolism